One subsystem of AGORA2 Clostridium difficile R20291, a genome-scale metabolic model of Clostridium difficile R20291, version 2.01: 11 reactions and 16 genes.

1. 5aizc decarboxylase, EC 4.1.1.21
   5-amino-1-(5-phospho-D-ribosyl)imidazole-4-carboxylate + H+ -> 5-amino-1-(5-phospho-D-ribosyl)imidazole + CO2  (cytosol)
   Genes: 645463.20.peg.234
   MetaNetX MNXR81638

2. Adenosine Deaminase, EC 3.5.4.4
   Adenosine + H2O + H+ -> Inosine + Ammonium  (cytosol)
   Genes: 645463.20.peg.1773
   Rhea 24411; KEGG R01560; MetaNetX MNXR95432

3. Purine-Nucleoside Phosphorylase (Inosine), EC 2.4.2.1, 2.4.2.15
   Inosine + phosphate <-> Hypoxanthine + alpha-D-Ribose 1-phosphate  (cytosol)
   Genes: 645463.20.peg.1138
   Rhea 27649; KEGG R01863; MetaNetX MNXR103347

4. Purine-Nucleoside Phosphorylase (Deoxyinosine), EC 2.4.2.1, 2.4.2.4
   Deoxyinosine + phosphate <-> 2-Deoxy-D-ribose 1-phosphate + Hypoxanthine  (cytosol)
   Genes: 645463.20.peg.1138
   Rhea 27753; KEGG R02748; MetaNetX MNXR103348

5. Purine-Nucleoside Phosphorylase (Deoxyadenosine), EC 2.4.2.1
   2-deoxyadenosine + phosphate <-> 2-Deoxy-D-ribose 1-phosphate + Adenine  (cytosol)
   Genes: 645463.20.peg.1138
   Rhea 27745; KEGG R02557; MetaNetX MNXR103344

6. Purine-Nucleoside Phosphorylase (Deoxyguanosine), EC 2.4.2.1, 2.4.2.4
   Deoxyguanosine + phosphate <-> 2-Deoxy-D-ribose 1-phosphate + Guanine  (cytosol)
   Genes: 645463.20.peg.1138
   Rhea 27741; KEGG R01969; MetaNetX MNXR103346

7. Guanine Deaminase, EC 3.5.4.3
   Guanine + H2O + H+ -> Ammonium + Xanthine  (cytosol)
   Genes: 645463.20.peg.3268 or 645463.20.peg.2154 or 645463.20.peg.1680
   Rhea 14668; KEGG R01676; MetaNetX MNXR100464

8. xanthine phosphoribosyltransferase, EC 2.4.2.22, 2.4.2.8
   5-Phospho-alpha-D-ribose 1-diphosphate + Xanthine -> Diphosphate + Xanthosine 5-phosphate  (cytosol)
   Genes: 645463.3.2367.peg
   KEGG R02142; MetaNetX MNXR105243

9. Xanthine:NAD+ Oxidoreductase, EC 1.17.1.4
   H2O + NAD+ + Xanthine -> H+ + NADH + Urate  (cytosol)
   Genes: (645463.20.peg.2146 or 645463.20.peg.2173 or 645463.20.peg.2152) and (645463.20.peg.2159 or 645463.20.peg.3264) and (645463.20.peg.2160 or 645463.20.peg.2172 or 645463.20.peg.2153 or 645463.20.peg.3264)
   MetaNetX MNXR5348

10. Purine-Nucleoside Phosphorylase (Guanosine), EC 2.4.2.1, 2.4.2.15
   Guanosine + phosphate <-> Guanine + alpha-D-Ribose 1-phosphate  (cytosol)
   Genes: 645463.20.peg.1138
   Rhea 13236; KEGG R02147; MetaNetX MNXR103345

11. 5-Nucleotidase (IMP), EC 3.1.3.5, 3.1.3.99
   H2O + IMP -> Inosine + phosphate  (cytosol)
   Genes: 645463.20.peg.2617
   Rhea 27721; KEGG R01126; MetaNetX MNXR102030

Subsystem: Purine catabolism